Selenoamino acid metabolism in an organism or community that the file does not name
Subsystem of SRR9275404.asm1 (Gibbons-Lab/2021_microbiome_course_data), a genome-scale metabolic model of an organism or community that the file does not name. It holds 4 reactions and 5 genes.
The model file names no subsystems; reactions are grouped by the subsystem or pathway that their identifiers have in BiGG, VMH, KEGG or MetaCyc, so a group may be only a fragment of its pathway.

- ATP + H+ + Selenate -> Adenylylselenate + Diphosphate in the cytosol. Selenate adenylyltransferase (EC 2.7.7.4), encoded by k141_31_27 or (k141_31_28 and k141_31_29). MetaNetX MNXR104310.
- Adenylylselenate + ATP -> 3'-Phosphoadenylylselenate + ADP + H+ in the cytosol. Adenylyl-selenate kinase (EC 2.7.1.25), encoded by k141_31_27 or (k141_31_28 and k141_31_29). MetaNetX MNXR95491.
- O-Acetyl-L-serine + Selenide -> Acetate + Selenocysteine in the cytosol. O3-Acetyl-L-serine acetate-lyase (adding hydrogen sulfide), cytosol (EC 2.5.1.47), encoded by k141_31_40. KEGG R03601; MetaNetX MNXR95414.
- Nicotinamide adenine dinucleotide phosphate - reduced + Selenocysteine -> L-Alanine + Nicotinamide adenine dinucleotide phosphate + Selenide in the cytosol. Selenocysteine lyase (nadph), encoded by k141_40_73. MetaNetX MNXR104313.

Genes: k141_31_40, k141_31_27, k141_31_28, k141_31_29, k141_40_73